Valine, leucine and isoleucine degradation in Acetobacter aceti
Subsystem of Acetobacter_aceti_SEED_model (sandialabs/RetSynth), a genome-scale metabolic model of Acetobacter aceti. It holds 4 reactions.
The model file names no subsystems; reactions are grouped by the subsystem or pathway that their identifiers have in BiGG, VMH, KEGG or MetaCyc, so a group may be only a fragment of its pathway.

1. L-Isoleucine:2-oxoglutarate aminotransferase (rxn01575_c0), EC 2.6.1.42
   2-Oxoglutarate + L-Isoleucine → 3MOP + L-Glutamate  (cytosol_0)
   Genes: unknown gene

2. (S)-3-Hydroxy-3-methylglutaryl-CoA hydro-lyase (rxn01504_c0), EC 4.2.1.18
   HMG-CoA → 3-Methylglutaconyl-CoA + H2O  (cytosol_0)
   Genes: unknown gene

3. 3-Methylcrotonoyl-CoA:carbon-dioxide ligase (ADP-forming) (rxn02889_c0), EC 6.4.1.4
   H+ + 3-Methylglutaconyl-CoA + Phosphate + ADP → ATP + Dimethylacryloyl-CoA + H2CO3  (cytosol_0)
   Genes: unknown gene

4. 3-Methylbutanoyl-CoA:(acceptor) 2,3-oxidoreductase (rxn02866_c0), EC 1.3.99.3
   Dimethylacryloyl-CoA + FADH2 → Isovaleryl-CoA + FAD  (cytosol_0)
   Genes: unknown gene